One subsystem of 2_gapfilling_blastp (AuReMe/MeneVal), a genome-scale metabolic model of an organism or community that the file does not name: 4 reactions and 7 genes.

1. ADP reductase
   ADP + a reduced thioredoxin => dADP + an oxidized thioredoxin + H2O  (cytosol)
   Genes: (c3228) or (c2776) or (c3229) or (c2777) or (c3348)

2. Nucleoside diphosphate kinase
   dADP + ATP => dATP + ADP  (cytosol)
   Genes: c3041

3. Anaerobic ribonucleoside-triphosphate reductase
   H+ + formate + ATP => H2O + CO2 + dATP  (cytosol)
   Genes: c5337

4. Ribonucleoside-diphosphate reductase 1
   ADP + a reduced NrdH glutaredoxin-like protein => dADP + an oxidized NrdH glutaredoxin-like protein + H2O  (cytosol)
   Genes: (c3229) or (c2777) or (c3228) or (c2776) or (c3348)

Subsystem: adenosine deoxyribonucleotides de novo biosynthesis II